1284686.3 (emmamglass/ProbioticsAndWomensHealth): Pantothenate and CoA biosynthesis
Organism: Anaerococcus lactolyticus S7-1-13
9 reactions and 7 genes.
The model file names no subsystems; reactions are grouped by the subsystem or pathway that their identifiers have in BiGG, VMH, KEGG or MetaCyc, so a group may be only a fragment of its pathway.
The model names genes by KEGG entries, such as apr:Apre_0625. These are probably homologs, not this organism's own genes.

1. ATP:pantothenate 4'-phosphotransferase (rxn02128_c), EC 2.7.1.33, 2.7.1.34
   Pantetheine + ATP <-> Phosphopantetheine + ADP + H+  (cytosol)
   Genes: apr:Apre_0625

2. Pantetheine-Phosphate Adenylyltransferase (rxn32643_c), EC 2.7.7.3
   ATP + Phosphopantetheine -> Dephospho-CoA + PPi  (cytosol)
   Genes: apr:Apre_1037

3. Dephospho-Coa Kinase (rxn33067_c), EC 2.7.1.24
   ATP + Dephospho-CoA -> ADP + CoA + H+  (cytosol)
   Genes: apr:Apre_1329

4. ATP:pantothenate 4'-phosphotransferase (rxn12510_c), EC 2.7.1.33
   PAN + ATP <-> ADP + H+ + 4-phosphopantothenate  (cytosol)
   Genes: apr:Apre_0625

5. (R)-4'-Phosphopantothenate:L-Cysteine Ligase (rxn09177_c), EC 6.3.2.5
   4-phosphopantothenate + CTP + L-Cysteine -> CMP + PPi + 2 H+ + (R)-4'-Phosphopantothenoyl-L-cysteine  (cytosol)
   Genes: apr:Apre_0960

6. N-[(R)-4'-Phosphopantothenoyl]-L-cysteine carboxy-lyase (rxn02341_c), EC 4.1.1.36
   (R)-4'-Phosphopantothenoyl-L-cysteine + H+ -> Phosphopantetheine + CO2  (cytosol)
   Genes: apr:Apre_0960

7. ATP:pantothenate 4'-phosphotransferase (rxn03047_c), EC 2.7.1.33
   N-Pantothenoylcysteine + ATP <-> ADP + H+ + (R)-4'-Phosphopantothenoyl-L-cysteine  (cytosol)
   Genes: apr:Apre_0625

8. CoA:apo-[acyl-carrier-protein] pantetheinephosphotransferase (rxn06023_c), EC 2.7.8.-, 2.7.8.7
   apo-ACP + CoA <-> Adenosine 3-5-bisphosphate + ACP  (cytosol)
   Genes: smf:Smon_0568 or lacy:A4V08_33050

9. (R)-Pantoate:NADP+ 2-oxidoreductase (rxn37906_c), EC 1.1.1.169
   Pantoate + NADP <-> 2-Dehydropantoate + NADPH + H+  (cytosol)
   Genes: sdz:Asd1617_00381